Achromobacter xylosoxidans DC32_G1318 (cristalzucsd/Achromobacter_xylosoxidans): genome-scale metabolic model of Achromobacter xylosoxidans
File G1318.mat in the GitHub repository cristalzucsd/Achromobacter_xylosoxidans.

The model has 2120 reactions, 1771 metabolites and 1167 genes. Metabolites by compartment: cytoplasm 1011, periplasm 398, extracellular 362.
The model file names no subsystems; reactions are grouped by the subsystem or pathway that their identifiers have in BiGG, VMH, KEGG or MetaCyc, so a group may be only a fragment of its pathway.

Subsystems (reactions, genes):
- Exchange and demand reactions: 356, 0
- Transport, Inner Membrane: 256, 213
- Cofactor and Prosthetic Group Biosynthesis: 191, 153
- Alternate Carbon Metabolism: 166, 146
- Glycerophospholipid metabolism: 159, 32
- Nucleotide Salvage Pathway: 126, 58
- Cell Envelope Biosynthesis: 113, 66
- Transport, Outer Membrane Porin: 92, 38
- Inorganic Ion Transport and Metabolism: 78, 52
- Membrane Lipid Metabolism: 43, 42
- Lipopolysaccharide Biosynthesis / Recycling: 41, 34
- Transport: 40, 3
- Arginine and proline metabolism: 35, 32
- Murein Recycling: 32, 25
- Oxidative Phosphorylation: 31, 74
- Transport, Outer Membrane: 30, 14
- Purine and Pyrimidine Biosynthesis: 27, 22
- Tyrosine, Tryptophan, and Phenylalanine Metabolism: 22, 39
- Glycolysis / Gluconeogenesis: 19, 24
- Threonine and Lysine Metabolism: 19, 23
- Reactions with no subsystem: 19, 9
- Glycine and Serine Metabolism: 17, 26
- Methionine Metabolism: 17, 20
- Valine, leucine, and isoleucine metabolism: 16, 21
- Nitrogen metabolism: 16, 17
- Histidine metabolism: 14, 18
- Murein Biosynthesis: 14, 12
- Cysteine Metabolism: 13, 31
- Citric Acid Cycle: 11, 23
- Pentose phosphate pathway: 11, 11
- Pyruvate metabolism: 10, 13
- Alanine and Aspartate Metabolism: 9, 8
- Anaplerotic Reactions: 8, 11
- Folate Metabolism: 8, 18
- Metabolite Repair: 8, 2
- Methylglyoxal Metabolism: 6, 8
- Glutamate metabolism: 6, 12
- Intracellular demand: 6, 0
- Glyoxylate Metabolism: 5, 5
- Tyrosine metabolism: 4, 4
- Amino Acid Metabolism: 4, 0
- Valine, leucine and isoleucine degradation: 3, 7
- ROS Detoxification: 2, 6
- Alternate Carbon: 2, 1
- Biomass and maintenance functions: 2, 2
- Riboflavin metabolism: 1, 1
- Butanoate metabolism: 1, 2
- Nucleotides and nucleic acids: 1, 1
- Glycine, serine and threonine metabolism: 1, 1
- Alternate Carbon and Nitrogen source, Amines and Polyamines Metabolism: 1, 1
- Sulfite metabolism: 1, 2
- Other Amino Acid Metabolism: 1, 3
- Selenoamino acid metabolism: 1, 1
- Cofactor and Prosthetic Group Metabolism: 1, 7
- Iron uptake and metabolism: 1, 1
- Benzoate degradation: 1, 10
- Glutathione metabolism: 1, 1
- Terpenoid backbone biosynthesis: 1, 1

Biomass reaction E. coli biomass objective function (iML1515) - core - with 75.37 GAM estimate: 0.000714625 10-Formyltetrahydrofolate [cytoplasm] + 0.000714625 Pyridoxal 5'-phosphate [cytoplasm] + 0.000492846 Two disacharide linked murein units, tripeptide crosslinked tetrapeptide (A2pm->D-ala) (middle of chain) [periplasm] + 0.192098 L-Threonine [cytoplasm] + 0.000714625 Reduced glutathione [cytoplasm] + 0.000714625 Thiamine diphosphate [cytoplasm] + 0.000255337 Nickel [cytoplasm] + 0.000546247 Manganese [cytoplasm] + 2.24322e-05 Molybdopterin guanine dinucleotide [cytoplasm] + 0.000714625 Siroheme [cytoplasm] + 0.279582 L-Serine [cytoplasm] + 0.176177 CTP [cytoplasm] + 0.000894083 Acetyl-CoA [cytoplasm] + 0.237993 L-Arginine [cytoplasm] + 0.315858 L-Aspartate [cytoplasm] + 0.00109567 Two linked disacharide tripeptide murein units (uncrosslinked, middle of chain) [periplasm] + 0.000714625 5-Methyltetrahydrofolate [cytoplasm] + 0.00586762 Nicotinamide adenine dinucleotide [cytoplasm] + 0.00685773 Magnesium [cytoplasm] + 0.438244 L-Methionine [cytoplasm] + 0.010287 Ammonium [cytoplasm] + 0.000714625 Chorismate [cytoplasm] + 0.000269566 Zinc [cytoplasm] + 0.000714625 Ubiquinol-8 [cytoplasm] + 0.550902 L-Tyrosine [cytoplasm] + 0.0116256 L-Cysteine [cytoplasm] + 0.000714625 S-Adenosyl-L-methionine [cytoplasm] + 0.280834 L-Tryptophan [cytoplasm] + 0.111063 L-Lysine [cytoplasm] + 75.4606 ATP [cytoplasm] + 0.000714625 5,6,7,8-Tetrahydrofolate [cytoplasm] + 0.0197853 DTTP [cytoplasm] + 0.126409 Phosphatidylethanolamine (dihexadecanoyl, n-C16:0) [periplasm] + 0.0303372 Phosphatidylglycerol (dihexadecanoyl, n-C16:0) [periplasm] + 0.302691 Glycogen [cytoplasm] + 0.0417704 DCTP [cytoplasm] + 0.00842653 Cardiolipin (tetrahexadecanoyl, n-C16:0) [periplasm] + 0.000282021 Cardiolipin (tetraoctadec-11-enoyl, n-C18:1) [periplasm] + 0.00423127 Phosphatidylethanolamine (dioctadec-11-enoyl, n-C18:1) [periplasm] + 1.97629e-05 Co2+ [cytoplasm] + 0.0834495 UTP [cytoplasm] + 0.154303 Potassium [cytoplasm] + 0.00530832 Fe2+ [cytoplasm] + 0.0197611 DATP [cytoplasm] + 0.00143246 Nicotinamide adenine dinucleotide phosphate [cytoplasm] + 0.169985 L-Glutamate [cytoplasm] + 0.385286 L-Isoleucine [cytoplasm] + 0.000714625 Heme O [cytoplasm] + 0.00438347 Two linked disacharide tetrapeptide murein units (uncrosslinked, middle of chain) [periplasm] + 0.0839953 L-Glutamine [cytoplasm] + 0.00101551 Phosphatidylglycerol (dioctadec-11-enoyl, n-C18:1) [periplasm] + 0.00617235 Iron (Fe3+) [cytoplasm] + 2.24322e-05 Molybdopterin cytosine dinucleotide [cytoplasm] + 0.166992 L-Alanine [cytoplasm] + 0.537977 L-Phenylalanine [cytoplasm] + 0.000714625 5,10-Methylenetetrahydrofolate [cytoplasm] + 0.000560476 Copper [cytoplasm] + 0.000176253 Undecaprenyl diphosphate [cytoplasm] + 0.0152015 KDO(2)-lipid IV(A) [extracellular] + 70.457 H2O [cytoplasm] + 0.00411464 Calcium [cytoplasm] + 0.0813022 Glycine [cytoplasm] + 9.93425e-05 Malonyl CoA [cytoplasm] + 0.00443805 Two disacharide linked murein units, tetrapeptide corsslinked tetrapeptide (A2pm->D-ala) (middle of chain) [periplasm] + 0.00411464 Chloride [cytoplasm] + 0.00802618 Phosphatidylethanolamine (dihexadec-9enoyl, n-C16:1) [periplasm] + 0.00822014 L-Histidine [cytoplasm] + 2.05534e-05 [2Fe-2S] iron-sulfur cluster [cytoplasm] + 0.000714625 Riboflavin [cytoplasm] + 0.00192628 Phosphatidylglycerol (dihexadec-9-enoyl, n-C16:1) [periplasm] + 0.00342926 Sulfate [cytoplasm] + 0.106617 Putrescine [cytoplasm] + 0.17603 GTP [cytoplasm] + 6.4092e-06 Biotin [cytoplasm] + 0.000714625 Protoheme [cytoplasm] + 0.00107354 Nicotinamide adenine dinucleotide phosphate - reduced [cytoplasm] + 0.241178 L-Valine [cytoplasm] + 0.319096 L-Proline [cytoplasm] + 5.53361e-06 Molybdate [cytoplasm] + 0.000205534 [4Fe-4S] iron-sulfur cluster [cytoplasm] + 0.000144207 Nicotinamide adenine dinucleotide - reduced [cytoplasm] + 0.00184585 Coenzyme A [cytoplasm] + 0.192098 L-Asparagine [cytoplasm] + 0.315858 L-Leucine [cytoplasm] + 0.00054824 Three disacharide linked murein units (tetrapeptide crosslinked tetrapeptide (A2pm->D-ala) & tetrapeptide corsslinked tetrapeptide (A2pm->D-ala)) (middle of chain) [periplasm] + 0.0417354 DGTP [cytoplasm] + 0.000714625 Flavin adenine dinucleotide oxidized [cytoplasm] + 0.000314051 Succinyl-CoA [cytoplasm] + 0.000535079 Cardiolipin (tetrahexadec-9-enoyl, n-C16:1) [periplasm] => 75.3772 H+ [cytoplasm] + 75.3772 ADP [cytoplasm] + 75.3741 Phosphate [cytoplasm] + 0.642056 Diphosphate [cytoplasm]

Biomass reaction E. coli biomass objective function (iML1515) - WT - with 75.37 GAM estimate: 0.000223 10-Formyltetrahydrofolate [cytoplasm] + 0.000223 Pyridoxal 5'-phosphate [cytoplasm] + 0.000605 Two disacharide linked murein units, tripeptide crosslinked tetrapeptide (A2pm->D-ala) (middle of chain) [periplasm] + 0.246506 L-Threonine [cytoplasm] + 0.000223 Adenosylcobalamin [cytoplasm] + 0.000223 Reduced glutathione [cytoplasm] + 0.000223 Thiamine diphosphate [cytoplasm] + 0.000307 Nickel [cytoplasm] + 0.000658 Manganese [cytoplasm] + 7e-06 Molybdopterin guanine dinucleotide [cytoplasm] + 0.000223 Siroheme [cytoplasm] + 0.209684 L-Serine [cytoplasm] + 0.129799 CTP [cytoplasm] + 0.000279 Acetyl-CoA [cytoplasm] + 0.28742 L-Arginine [cytoplasm] + 0.234232 L-Aspartate [cytoplasm] + 0.001345 Two linked disacharide tripeptide murein units (uncrosslinked, middle of chain) [periplasm] + 0.000223 5-Methyltetrahydrofolate [cytoplasm] + 0.001787 Nicotinamide adenine dinucleotide [cytoplasm] + 0.008253 Magnesium [cytoplasm] + 0.149336 L-Methionine [cytoplasm] + 0.012379 Ammonium [cytoplasm] + 0.000223 Chorismate [cytoplasm] + 0.000324 Zinc [cytoplasm] + 0.000223 Ubiquinol-8 [cytoplasm] + 0.133993 L-Tyrosine [cytoplasm] + 0.088988 L-Cysteine [cytoplasm] + 0.000223 S-Adenosyl-L-methionine [cytoplasm] + 0.055234 L-Tryptophan [cytoplasm] + 0.333448 L-Lysine [cytoplasm] + 75.5522 ATP [cytoplasm] + 0.000223 5,6,7,8-Tetrahydrofolate [cytoplasm] + 0.024805 DTTP [cytoplasm] + 0.044164 Phosphatidylethanolamine (dihexadecanoyl, n-C16:0) [periplasm] + 0.010599 Phosphatidylglycerol (dihexadecanoyl, n-C16:0) [periplasm] + 0.154187 Glycogen [cytoplasm] + 0.025612 DCTP [cytoplasm] + 0.002944 Cardiolipin (tetrahexadecanoyl, n-C16:0) [periplasm] + 0.00118 Cardiolipin (tetraoctadec-11-enoyl, n-C18:1) [periplasm] + 0.008151 Core oligosaccharide lipid A [extracellular] + 0.017704 Phosphatidylethanolamine (dioctadec-11-enoyl, n-C18:1) [periplasm] + 2.4e-05 Co2+ [cytoplasm] + 0.140101 UTP [cytoplasm] + 0.18569 Potassium [cytoplasm] + 0.006388 Fe2+ [cytoplasm] + 0.024805 DATP [cytoplasm] + 0.000112 Nicotinamide adenine dinucleotide phosphate [cytoplasm] + 0.255712 L-Glutamate [cytoplasm] + 0.006744 Spermidine [cytoplasm] + 0.282306 L-Isoleucine [cytoplasm] + 0.000223 Heme O [cytoplasm] + 0.005381 Two linked disacharide tetrapeptide murein units (uncrosslinked, middle of chain) [periplasm] + 0.255712 L-Glutamine [cytoplasm] + 0.004249 Phosphatidylglycerol (dioctadec-11-enoyl, n-C18:1) [periplasm] + 0.007428 Iron (Fe3+) [cytoplasm] + 7e-06 Molybdopterin cytosine dinucleotide [cytoplasm] + 0.499149 L-Alanine [cytoplasm] + 0.180021 L-Phenylalanine [cytoplasm] + 0.000223 5,10-Methylenetetrahydrofolate [cytoplasm] + 0.000223 2-Demethylmenaquinol 8 [cytoplasm] + 0.000674 Copper [cytoplasm] + 3e-06 Lipoate (protein bound) [cytoplasm] + 5.5e-05 Undecaprenyl diphosphate [cytoplasm] + 70.0288 H2O [cytoplasm] + 0.004952 Calcium [cytoplasm] + 0.595297 Glycine [cytoplasm] + 3.1e-05 Malonyl CoA [cytoplasm] + 0.005448 Two disacharide linked murein units, tetrapeptide corsslinked tetrapeptide (A2pm->D-ala) (middle of chain) [periplasm] + 0.000223 Menaquinol 8 [cytoplasm] + 0.004952 Chloride [cytoplasm] + 0.03435 Phosphatidylethanolamine (dihexadec-9enoyl, n-C16:1) [periplasm] + 0.092056 L-Histidine [cytoplasm] + 2.5e-05 [2Fe-2S] iron-sulfur cluster [cytoplasm] + 0.000223 Riboflavin [cytoplasm] + 0.008244 Phosphatidylglycerol (dihexadec-9-enoyl, n-C16:1) [periplasm] + 0.004126 Sulfate [cytoplasm] + 0.03327 Putrescine [cytoplasm] + 0.209121 GTP [cytoplasm] + 2e-06 Biotin [cytoplasm] + 0.000223 Protoheme [cytoplasm] + 0.000335 Nicotinamide adenine dinucleotide phosphate - reduced [cytoplasm] + 0.411184 L-Valine [cytoplasm] + 0.214798 L-Proline [cytoplasm] + 7e-06 Molybdate [cytoplasm] + 0.000248 [4Fe-4S] iron-sulfur cluster [cytoplasm] + 4.5e-05 Nicotinamide adenine dinucleotide - reduced [cytoplasm] + 0.000168 Coenzyme A [cytoplasm] + 0.234232 L-Asparagine [cytoplasm] + 0.437778 L-Leucine [cytoplasm] + 0.000223 Enterochelin [cytoplasm] + 0.000673 Three disacharide linked murein units (tetrapeptide crosslinked tetrapeptide (A2pm->D-ala) & tetrapeptide corsslinked tetrapeptide (A2pm->D-ala)) (middle of chain) [periplasm] + 0.025612 DGTP [cytoplasm] + 0.000223 Flavin adenine dinucleotide oxidized [cytoplasm] + 9.8e-05 Succinyl-CoA [cytoplasm] + 0.00229 Cardiolipin (tetrahexadec-9-enoyl, n-C16:1) [periplasm] => 75.3772 H+ [cytoplasm] + 75.3772 ADP [cytoplasm] + 75.3732 Phosphate [cytoplasm] + 0.749831 Diphosphate [cytoplasm]